Atrazine degradation in Riemerella anatipestifer RA-CH-2
Subsystem of Path2Models BMID000000142173, a genome-scale metabolic model of Riemerella anatipestifer RA-CH-2. It holds 1 reaction and 3 genes.
The model assigns no subsystems; reactions are grouped by the KEGG pathway of their KEGG reaction, so a group may be only a fragment of its pathway. Arrows are two-way because the pipeline did not curate directions.

1. Urea amidohydrolase (MNXR5297_i), EC 3.5.1.5
   2 H(+) + urea + H2O <=> CO(2) + 2 NH4(+)  (intracellular)
   Genes: G148_0699 or G148_0700 or G148_0701